De Novo Triacylglycerol Biosynthesis TG(14:0/22:5(7Z,10Z,13Z,16Z,19Z)/22:0) (PW169337)

Organism: Rattus norvegicus
Category: Metabolic
Propagated by homology from PW017749

Description
A triglyceride (TG, triacylglycerol, TAG, or triacylglyceride) is an ester derived from glycerol and three fatty acids. Triglycerides are the main constituents of body fat in humans and other animals, as well as vegetable fat. They are also present in the blood to enable the bidirectional transference of adipose fat and blood glucose from the liver, and are a major component of human skin oils. (Wikipedia) De novo biosynthesis of triglycerides is also known as the phosphatidic acid pathway, and it is mainly associated with the liver and adipose tissue. All membrane-localized enzymes are coloured dark green in the image. First, dihydroxyacetone phosphate (or glycerone phosphate) from glycolysis is used by the cytosolic enzyme glycerol-3-phosphate dehydrogenase [NAD(+)] to synthesize sn-glycerol 3-phosphate. Second, the mitochondrial outer membrane enzyme glycerol-3-phosphate acyltransferase esterifies an acyl-group to the sn-1 position of sn-glycerol 3-phosphate to form 1-acyl-sn-glycerol 3-phosphate (lysophosphatidic acid or LPA). The next three steps are localized to the endoplasmic reticulum membrane. The enzyme 1-acyl-sn-glycerol-3-phosphate acyltransferase converts LPA into phosphatidic acid (1,2-diacyl-sn-glycerol 3-phosphate) by esterifying an acyl-group to the sn-2 position of the glycerol backbone. Next, magnesium-dependent phosphatidate phosphatase catalyzes the conversion of phosphatidic acid into diacylglycerol. Last, the enzyme diacylglycerol O-acyltransferase synthesizes triacylglycerol from diacylglycerol and a fatty acyl-CoA.

Reactions among these elements
1. Dihydroxyacetone phosphate + NADH => Glycerol 3-phosphate + NAD; catalysed by Glycerol-3-phosphate dehydrogenase [NAD(+)], cytoplasmic
2. Tetradecanoyl-CoA  + Glycerol 3-phosphate => Coenzyme A + LysoPA(14:0/0:0); catalysed by Glycerol-3-phosphate acyltransferase (Gpat2), glycerol-3-phosphate acyltransferase
3. LysoPA(14:0/0:0) + Clupanodonoyl-CoA => Coenzyme A + PA(14:0/22:5(7Z,10Z,13Z,16Z,19Z)); catalysed by 1-Acyl-sn-glycerol-3-phosphate acyltransferase
4. PA(14:0/22:5(7Z,10Z,13Z,16Z,19Z)) + Water => DG(14:0/22:5(7Z,10Z,13Z,16Z,19Z)/0:0) + Phosphate; catalysed by Phosphatidate phosphatase
5. DG(14:0/22:5(7Z,10Z,13Z,16Z,19Z)/0:0) + Docosanoyl-CoA => TG(14:0/22:5(7Z,10Z,13Z,16Z,19Z)/22:0) + Coenzyme A; catalysed by Diacylglycerol O-acyltransferase

Proteins
Glycerol-3-phosphate dehydrogenase [NAD(+)], cytoplasmic (Gpd1, Q5I0F4)

Metabolites
Clupanodonoyl-CoA; Coenzyme A; DG(14:0/22:5(7Z,10Z,13Z,16Z,19Z)/0:0); Dihydroxyacetone phosphate; Docosanoyl-CoA; Glycerol 3-phosphate; Hydrogen Ion; LysoPA(14:0/0:0); NAD; NADH; PA(14:0/22:5(7Z,10Z,13Z,16Z,19Z)); Phosphate; Tetradecanoyl-CoA ; TG(14:0/22:5(7Z,10Z,13Z,16Z,19Z)/22:0); Water